MetaCyc:pyrimidine deoxyribonucleotide phosphorylation in Arabidopsis thaliana
Subsystem of Model Exported from COBRA Toolbox (emilpaulitz/PCM), a genome-scale metabolic model of Arabidopsis thaliana. It holds 3 reactions and 3 genes.

1. ATP:dCDP phosphotransferase (R02326), EC 2.7.4.6
   Adenosine 5-triphosphate + H+, proton + dCDP <=> Adenosine 5-diphosphate + dCTP  (chloroplast)
   Genes: NDPK3 [At4g11010] or NDPK2 [At5g63310] or AT4G23900 [At4g23900]
   Rhea 27678, 27679; KEGG R02326; MetaNetX MNXR101939

2. ATP:dTDP phosphotransferase (R02093), EC 2.7.4.6
   Adenosine 5-triphosphate + H+, proton + dTDP <=> Adenosine 5-diphosphate + dTTP  (chloroplast)
   Genes: NDPK3 [At4g11010] or NDPK2 [At5g63310] or AT4G23900 [At4g23900]
   Rhea 27682, 27683; KEGG R02093; MetaNetX MNXR101937

3. ATP:dTMP phosphotransferase (R02094), EC 2.7.4.12, 2.7.4.9
   Adenosine 5-triphosphate + H+, proton + dTMP => Adenosine 5-diphosphate + dTDP  (chloroplast)
   Rhea 13517, 13518; KEGG R02094; MetaNetX MNXR97804
   Note: Imported from aragem model, gpr from Uniprot